A KEGG organism pathway
Organism: Acidovorax sp. FHTAMBA (Prokaryotes > Bacteria > Betaproteobacteria > Acidovorax)
Genes are placed on KEGG's reference pathway by orthology. The organism may not use every step.
Only part of this genome's gene assignments is listed here.

Reactions
Thiamin monophosphate => Thiamin diphosphate. ATP + Thiamin monophosphate <=> ADP + Thiamin diphosphate (R00617, EC 2.7.4.16). Catalysed by thiamine-monophosphate kinase: thiL (AAFF19_21990).

Name of this pathway: Thiamine metabolism - Acidovorax sp. FHTAMBA
KEGG pathway acix00730
Class: Metabolism > Metabolism of cofactors and vitamins
